Ochrobactrum_A_rhizosphaerae_MAG_03__testmultiplegenomes.RAST.fbamodel (TheMEMOLab/SalmonMicrobialGenomeAtlas_SMGA): Cysteine and methionine metabolism
Organism: an organism or community that the file does not name
18 reactions and 18 genes.
The model file names no subsystems; reactions are grouped by the subsystem or pathway that their identifiers have in BiGG, VMH, KEGG or MetaCyc, so a group may be only a fragment of its pathway.

1. acetyl CoA L serine O acetyltransferase, EC 2.3.1.30
   Acetyl-CoA + L-Serine -> CoA + O-Acetyl-L-serine  (cytosol_0)
   Genes: Ochrobactrum_A_rhizosphaerae_MAG_03__testmultiplegenomes.RAST.CDS.2730

2. S-Adenosyl-L-homocysteine homocysteinylribohydrolase, EC 3.2.2.9
   H2O + S-Adenosyl-homocysteine <-> Adenine + S-Ribosylhomocysteine  (cytosol_0)
   Genes: Ochrobactrum_A_rhizosphaerae_MAG_03__testmultiplegenomes.RAST.CDS.2847

3. Methylthioadenosine methylthioribohydrolase, EC 3.2.2.16, 3.2.2.9
   H2O + 5-Methylthioadenosine <-> Adenine + 5-Methylthio-D-ribose  (cytosol_0)
   Genes: Ochrobactrum_A_rhizosphaerae_MAG_03__testmultiplegenomes.RAST.CDS.2847 and Ochrobactrum_A_rhizosphaerae_MAG_03__testmultiplegenomes.RAST.CDS.2847

4. L-Cysteine:2-oxoglutarate aminotransferase, EC 2.6.1.1, 2.6.1.3
   2-Oxoglutarate + L-Cysteine <-> L-Glutamate + Mercaptopyruvate  (cytosol_0)
   Genes: Ochrobactrum_A_rhizosphaerae_MAG_03__testmultiplegenomes.RAST.CDS.2741 or Ochrobactrum_A_rhizosphaerae_MAG_03__testmultiplegenomes.RAST.CDS.3046 or Ochrobactrum_A_rhizosphaerae_MAG_03__testmultiplegenomes.RAST.CDS.26 or Ochrobactrum_A_rhizosphaerae_MAG_03__testmultiplegenomes.RAST.CDS.2556 or Ochrobactrum_A_rhizosphaerae_MAG_03__testmultiplegenomes.RAST.CDS.3139 or Ochrobactrum_A_rhizosphaerae_MAG_03__testmultiplegenomes.RAST.CDS.1318 or Ochrobactrum_A_rhizosphaerae_MAG_03__testmultiplegenomes.RAST.CDS.1153

5. O acetyl L homoserine hydrogen sulfide S 3 amino 3 carboxypropyltransferase, EC 2.5.1.49, 4.2.99.10
   H2S + O-Acetyl-L-homoserine -> Acetate + Homocysteine  (cytosol_0)
   Genes: Ochrobactrum_A_rhizosphaerae_MAG_03__testmultiplegenomes.RAST.CDS.1302

6. O-Acetyl-L-homoserine succinate-lyase (adding cysteine), EC 2.5.1.48
   L-Cysteine + O-Acetyl-L-homoserine <-> Acetate + H+ + Cystathionine  (cytosol_0)
   Genes: Ochrobactrum_A_rhizosphaerae_MAG_03__testmultiplegenomes.RAST.CDS.299

7. RXN-721
   L-Cysteine + O-Acetyl-L-homoserine <-> Acetate + H+ + (2R)-2-azaniumyl-4-{[(2R)-2-azaniumyl-2-carboxylatoethyl]sulfanyl}butanoate  (cytosol_0)
   Genes: Ochrobactrum_A_rhizosphaerae_MAG_03__testmultiplegenomes.RAST.CDS.299

8. O Succinyl L homoserine succinate lyase adding cysteine, EC 2.5.1.48, 4.2.99.9
   L-Cysteine + O-Succinyl-L-homoserine <-> Succinate + H+ + (2R)-2-azaniumyl-4-{[(2R)-2-azaniumyl-2-carboxylatoethyl]sulfanyl}butanoate  (cytosol_0)
   Genes: Ochrobactrum_A_rhizosphaerae_MAG_03__testmultiplegenomes.RAST.CDS.299 or Ochrobactrum_A_rhizosphaerae_MAG_03__testmultiplegenomes.RAST.CDS.1302

9. 5 Methyltetrahydropteroyltri L glutamate L homocysteine S methyltransferase, EC 2.1.1.14
   Homocysteine + 5-Methyltetrahydropteroyltri-L-glutamate <-> L-Methionine + Tetrahydropteroyltri-L-glutamate  (cytosol_0)
   Genes: Ochrobactrum_A_rhizosphaerae_MAG_03__testmultiplegenomes.RAST.CDS.3512

10. ATP L methionine S adenosyltransferase, EC 2.5.1.6
   H2O + ATP + L-Methionine -> Phosphate + PPi + S-Adenosyl-L-methionine + H+  (cytosol_0)
   Genes: Ochrobactrum_A_rhizosphaerae_MAG_03__testmultiplegenomes.RAST.CDS.3118

11. L-methionine:oxidized-thioredoxin S-oxidoreductase, EC 1.8.4.13, 1.8.4.14
   H2O + L-Methionine + trdox <-> L-Methionine S-oxide + trdrd  (cytosol_0)
   Genes: Ochrobactrum_A_rhizosphaerae_MAG_03__testmultiplegenomes.RAST.CDS.813

12. O acetyl L homoserine acetate lyase L homocysteine forming
   H2S2O3 + O-Acetyl-L-homoserine + trdrd -> Acetate + H+ + Sulfite + Homocysteine + trdox  (cytosol_0)
   Genes: Ochrobactrum_A_rhizosphaerae_MAG_03__testmultiplegenomes.RAST.CDS.1302

13. 5-Methyltetrahydrofolate:L-homocysteine S-methyltransferase, EC 2.1.1.13
   Homocysteine + 5-Methyltetrahydrofolate <-> L-Methionine + Tetrahydrofolate  (cytosol_0)
   Genes: Ochrobactrum_A_rhizosphaerae_MAG_03__testmultiplegenomes.RAST.CDS.119

14. S-Adenosyl-L-homocysteine hydrolase, EC 3.3.1.1
   H2O + S-Adenosyl-homocysteine <-> Homocysteine + Adenosine  (cytosol_0)
   Genes: Ochrobactrum_A_rhizosphaerae_MAG_03__testmultiplegenomes.RAST.CDS.3274

15. S-Adenosylmethioninamine:putrescine 3-aminopropyltransferase, EC 2.5.1.16
   Putrescine + S-Adenosylmethioninamine -> H+ + 5-Methylthioadenosine + Spermidine  (cytosol_0)
   Genes: Ochrobactrum_A_rhizosphaerae_MAG_03__testmultiplegenomes.RAST.CDS.1824

16. Succinyl-CoA:L-homoserine O-succinyltransferase, EC 2.3.1.46
   Succinyl-CoA + L-Homoserine -> CoA + O-Succinyl-L-homoserine  (cytosol_0)
   Genes: Ochrobactrum_A_rhizosphaerae_MAG_03__testmultiplegenomes.RAST.CDS.2476

17. O4 succinyl L homoserine hydrogen sulfide S 3 amino 3 carboxypropyltransferase, EC 2.5.1.-, 2.5.1.48
   H2S + O-Succinyl-L-homoserine -> Succinate + Homocysteine  (cytosol_0)
   Genes: Ochrobactrum_A_rhizosphaerae_MAG_03__testmultiplegenomes.RAST.CDS.299 or Ochrobactrum_A_rhizosphaerae_MAG_03__testmultiplegenomes.RAST.CDS.1302

18. O Succinyl L homoserine succinate lyase deaminating 2 oxobutanoate forming, EC 2.5.1.48, 4.3.1.-
   H2O + O-Succinyl-L-homoserine -> NH3 + Succinate + H+ + 2-Oxobutyrate  (cytosol_0)
   Genes: Ochrobactrum_A_rhizosphaerae_MAG_03__testmultiplegenomes.RAST.CDS.299